filtered-Reactions.tbl (DriesClose/Validation-PaRMMoSaHN), a genome-scale metabolic model of an organism or community that the file does not name: subsystems with one or two reactions (part 3 of 4)

backdoor pathway of androgen biosynthesis
- NADP + Testosterone ⇌ H+ + NADPH + Androstenedione in the cytosol. Testosterone:NADP+ 17-oxidoreductase (EC 1.1.1.64), encoded by EGBHEG_13255.

11-oxyandrogens biosynthesis
- NADP + Testosterone ⇌ H+ + NADPH + Androstenedione in the cytosol. Testosterone:NADP+ 17-oxidoreductase (EC 1.1.1.64), encoded by EGBHEG_13255.

choline biosynthesis III
- CTP + Phosphocholine ⇌ PPi + CDPcholine in the cytosol. CTP:choline-phosphate cytidylyltransferase (EC 2.7.7.15), encoded by EGBHEG_07590.
- CTP + 2-Trimethylaminoethylphosphonate ⇌ PPi + CMP-2-trimethylaminoethylphosphonate in the cytosol. CTP:choline-phosphate cytidylyltransferase (EC 2.7.7.15), encoded by EGBHEG_07590.

phosphatidylcholine biosynthesis II
- CTP + Phosphocholine ⇌ PPi + CDPcholine in the cytosol. CTP:choline-phosphate cytidylyltransferase (EC 2.7.7.15), encoded by EGBHEG_07590.
- CTP + 2-Trimethylaminoethylphosphonate ⇌ PPi + CMP-2-trimethylaminoethylphosphonate in the cytosol. CTP:choline-phosphate cytidylyltransferase (EC 2.7.7.15), encoded by EGBHEG_07590.

methyl phomopsenoate biosynthesis
- Isopentenyldiphosphate + Geranyldiphosphate → PPi + H+ + Farnesyldiphosphate in the cytosol. Geranyl-diphosphate:isopentenyl-diphosphate geranyltrans-transferase (EC 2.5.1.10), encoded by EGBHEG_22065.
- Isopentenyldiphosphate + Farnesyldiphosphate → PPi + H+ + Geranylgeranyl diphosphate in the cytosol. trans,trans-Farnesyl-diphosphate:isopentenyl-diphosphate farnesyltranstransferase (EC 2.5.1.29), encoded by EGBHEG_22065.

pentose phosphate pathway (oxidative branch) I
- H2O + 6-phospho-D-glucono-1-5-lactone → H+ + 6-Phospho-D-gluconate in the cytosol. 6-Phospho-D-glucono-1,5-lactone lactonohydrolase (EC 3.1.1.31), encoded by EGBHEG_20085.

Entner-Doudoroff shunt
- 6-Phospho-D-gluconate → H2O + 2-Keto-3-deoxy-6-phosphogluconate in the cytosol. 6-Phospho-D-gluconate hydro-lyase(2-dehydro-3-deoxy-6-phospho-D-gluconate-forming) (EC 4.2.1.12), encoded by EGBHEG_10775 or EGBHEG_10935 or EGBHEG_21435.
- 6-Phospho-D-gluconate → H2O + 2-Dehydro-3-deoxy-D-galactonate 6-phosphate in the cytosol. 6-Phospho-D-gluconate hydro-lyase(2-dehydro-3-deoxy-6-phospho-D-gluconate-forming) (EC 4.2.1.12), encoded by EGBHEG_10775 or EGBHEG_10935 or EGBHEG_21435.

geranylgeranyl diphosphate biosynthesis
- Isopentenyldiphosphate + Farnesyldiphosphate → PPi + H+ + Geranylgeranyl diphosphate in the cytosol. trans,trans-Farnesyl-diphosphate:isopentenyl-diphosphate farnesyltranstransferase (EC 2.5.1.29), encoded by EGBHEG_22065.

fusicoccin A biosynthesis
- Isopentenyldiphosphate + Farnesyldiphosphate → PPi + H+ + Geranylgeranyl diphosphate in the cytosol. trans,trans-Farnesyl-diphosphate:isopentenyl-diphosphate farnesyltranstransferase (EC 2.5.1.29), encoded by EGBHEG_22065.

plaunotol biosynthesis
- Isopentenyldiphosphate + Farnesyldiphosphate → PPi + H+ + Geranylgeranyl diphosphate in the cytosol. trans,trans-Farnesyl-diphosphate:isopentenyl-diphosphate farnesyltranstransferase (EC 2.5.1.29), encoded by EGBHEG_22065.

paspaline biosynthesis
- Isopentenyldiphosphate + Farnesyldiphosphate → PPi + H+ + Geranylgeranyl diphosphate in the cytosol. trans,trans-Farnesyl-diphosphate:isopentenyl-diphosphate farnesyltranstransferase (EC 2.5.1.29), encoded by EGBHEG_22065.

brassicicene C biosynthesis
- Isopentenyldiphosphate + Farnesyldiphosphate → PPi + H+ + Geranylgeranyl diphosphate in the cytosol. trans,trans-Farnesyl-diphosphate:isopentenyl-diphosphate farnesyltranstransferase (EC 2.5.1.29), encoded by EGBHEG_22065.

ophiobolin F biosynthesis
- Isopentenyldiphosphate + Farnesyldiphosphate → PPi + H+ + Geranylgeranyl diphosphate in the cytosol. trans,trans-Farnesyl-diphosphate:isopentenyl-diphosphate farnesyltranstransferase (EC 2.5.1.29), encoded by EGBHEG_22065.

fructose degradation
- ATP + D-fructose-1-phosphate → H+ + ADP + D-fructose-1,6-bisphosphate in the cytosol. ATP:D-fructose-1-phosphate 6-phosphotransferase (EC 2.7.1.56), encoded by EGBHEG_00460.
- ATP + D-Tagatose 6-phosphate → H+ + ADP + D-Tagatose 1,6-biphosphate in the cytosol. ATP:D-tagatose-6-phosphate 1-phosphotransferase (EC 2.7.1.11), encoded by EGBHEG_00460 or EGBHEG_06845 or EGBHEG_18480.

rosmarinic acid biosynthesis II
- 2-Oxoglutarate + L-Dopa ⇌ L-Glutamate + 3-(3,4-Dihydroxyphenyl)pyruvate in the cytosol. 3,4-Dihydroxy-L-phenylalanine:2-oxoglutarate aminotransferase (EC 2.6.1.49), encoded by EGBHEG_04120 or EGBHEG_26430 or EGBHEG_26450.

(S)-reticuline biosynthesis II
- 2-Oxoglutarate + L-Dopa ⇌ L-Glutamate + 3-(3,4-Dihydroxyphenyl)pyruvate in the cytosol. 3,4-Dihydroxy-L-phenylalanine:2-oxoglutarate aminotransferase (EC 2.6.1.49), encoded by EGBHEG_04120 or EGBHEG_26430 or EGBHEG_26450.

ferrichrome A biosynthesis
- HMG-CoA ⇌ H2O + 3-Methylglutaconyl-CoA in the cytosol. (S)-3-Hydroxy-3-methylglutaryl-CoA hydro-lyase (trans-3-methylglutaconyl-CoA-forming) (EC 4.2.1.18), encoded by EGBHEG_23555.

pyrimidine deoxyribonucleosides salvage
- 5-10-Methylenetetrahydrofolate + dUMP → Dihydrofolate + dTMP in the cytosol. 5,10-Methylenetetrahydrofolate:dUMP C-methyltransferase (EC 2.1.1.45), encoded by EGBHEG_06010.
- 5-10-Methylenetetrahydrofolate + dUMP + FMNH2 ⇌ H+ + FMN + Tetrahydrofolate + dTMP in the cytosol. TMDSf (EC 2.1.1.45), encoded by EGBHEG_06010.

retinoate biosynthesis I
- H2O + NAD + Retinal ⇌ 2 H+ + NADH + Tretin M in the cytosol. retinal:NAD+ oxidoreductase (EC 1.2.1.36), encoded by EGBHEG_04120 or EGBHEG_26430 or EGBHEG_26450.
- H2O + NAD + 9-cis-Retinal ⇌ 2 H+ + NADH + 9-cis-Retinoic acid in the cytosol. retinal:NAD+ oxidoreductase (EC 1.2.1.36), encoded by EGBHEG_04120 or EGBHEG_26430 or EGBHEG_26450.

suberin monomers biosynthesis
- ATP + CoA + Ferulate → PPi + H+ + AMP + Feruloyl-CoA in the cytosol. Ferulate:CoA ligase (AMP-forming) (EC 6.2.1.34), encoded by EGBHEG_01720.

ferulate degradation
- ATP + CoA + Ferulate → PPi + H+ + AMP + Feruloyl-CoA in the cytosol. Ferulate:CoA ligase (AMP-forming) (EC 6.2.1.34), encoded by EGBHEG_01720.

L-lysine degradation III
- 2-Oxoglutarate + 5-Aminopentanoate ⇌ L-Glutamate + 5-Oxopentanoate in the cytosol. 5-Aminopentanoate:2-oxoglutarate aminotransferase (EC 2.6.1.48), encoded by EGBHEG_09505.
- H2O + NAD + 5-Oxopentanoate ⇌ 2 H+ + NADH + Glutarate in the cytosol. glutarate-semialdehyde:NAD+ oxidoreductase (EC 1.2.1.20), encoded by EGBHEG_04120 or EGBHEG_26430 or EGBHEG_26450.

L-lysine degradation IV
- 2-Oxoglutarate + 5-Aminopentanoate ⇌ L-Glutamate + 5-Oxopentanoate in the cytosol. 5-Aminopentanoate:2-oxoglutarate aminotransferase (EC 2.6.1.48), encoded by EGBHEG_09505.
- H2O + NAD + 5-Oxopentanoate ⇌ 2 H+ + NADH + Glutarate in the cytosol. glutarate-semialdehyde:NAD+ oxidoreductase (EC 1.2.1.20), encoded by EGBHEG_04120 or EGBHEG_26430 or EGBHEG_26450.

dipicolinate biosynthesis
- Phosphate + NADP + L-Aspartate4-semialdehyde ⇌ H+ + NADPH + 4-Phospho-L-aspartate in the cytosol. L-Aspartate-4-semialdehyde:NADP+ oxidoreductase (phosphorylating) (EC 1.2.1.11), encoded by EGBHEG_00225 or EGBHEG_25425.
- Pyruvate + L-Aspartate4-semialdehyde → H2O + H+ + (2S,4S)-4-Hydroxy-2,3,4,5-tetrahydrodipicolinate in the cytosol. L-Aspartate-4-semialdehyde hydro-lyase (adding pyruvate and cyclizing) (EC 4.3.3.7, 4.2.1.52), encoded by EGBHEG_00220 or EGBHEG_06380 or EGBHEG_07210.

ectoine biosynthesis
- Phosphate + NADP + L-Aspartate4-semialdehyde ⇌ H+ + NADPH + 4-Phospho-L-aspartate in the cytosol. L-Aspartate-4-semialdehyde:NADP+ oxidoreductase (phosphorylating) (EC 1.2.1.11), encoded by EGBHEG_00225 or EGBHEG_25425.

3-dehydroquinate biosynthesis II (archaea)
- Phosphate + NADP + L-Aspartate4-semialdehyde ⇌ H+ + NADPH + 4-Phospho-L-aspartate in the cytosol. L-Aspartate-4-semialdehyde:NADP+ oxidoreductase (phosphorylating) (EC 1.2.1.11), encoded by EGBHEG_00225 or EGBHEG_25425.

spermidine biosynthesis II
- Phosphate + NADP + L-Aspartate4-semialdehyde ⇌ H+ + NADPH + 4-Phospho-L-aspartate in the cytosol. L-Aspartate-4-semialdehyde:NADP+ oxidoreductase (phosphorylating) (EC 1.2.1.11), encoded by EGBHEG_00225 or EGBHEG_25425.

norspermidine biosynthesis
- Phosphate + NADP + L-Aspartate4-semialdehyde ⇌ H+ + NADPH + 4-Phospho-L-aspartate in the cytosol. L-Aspartate-4-semialdehyde:NADP+ oxidoreductase (phosphorylating) (EC 1.2.1.11), encoded by EGBHEG_00225 or EGBHEG_25425.

grixazone biosynthesis
- Phosphate + NADP + L-Aspartate4-semialdehyde ⇌ H+ + NADPH + 4-Phospho-L-aspartate in the cytosol. L-Aspartate-4-semialdehyde:NADP+ oxidoreductase (phosphorylating) (EC 1.2.1.11), encoded by EGBHEG_00225 or EGBHEG_25425.

L-methionine biosynthesis IV
- Phosphate + NADP + L-Aspartate4-semialdehyde ⇌ H+ + NADPH + 4-Phospho-L-aspartate in the cytosol. L-Aspartate-4-semialdehyde:NADP+ oxidoreductase (phosphorylating) (EC 1.2.1.11), encoded by EGBHEG_00225 or EGBHEG_25425.

cremeomycin biosynthesis
- Phosphate + NADP + L-Aspartate4-semialdehyde ⇌ H+ + NADPH + 4-Phospho-L-aspartate in the cytosol. L-Aspartate-4-semialdehyde:NADP+ oxidoreductase (phosphorylating) (EC 1.2.1.11), encoded by EGBHEG_00225 or EGBHEG_25425.

PWY-6559-2
- Phosphate + NADP + L-Aspartate4-semialdehyde ⇌ H+ + NADPH + 4-Phospho-L-aspartate in the cytosol. L-Aspartate-4-semialdehyde:NADP+ oxidoreductase (phosphorylating) (EC 1.2.1.11), encoded by EGBHEG_00225 or EGBHEG_25425.

dTDP-3-acetamido-alpha-D-fucose biosynthesis
- Glucose-1-phosphate + TTP ⇌ PPi + dTDPglucose in the cytosol. dTTP:alpha-D-glucose-1-phosphate thymidylyltransferase (EC 2.7.7.24), encoded by EGBHEG_04220 or EGBHEG_07315.
- dTDPglucose → H2O + dTDP-4-oxo-6-deoxy-D-glucose in the cytosol. dTDPglucose 4,6-hydro-lyase (EC 4.2.1.46), encoded by EGBHEG_04205 or EGBHEG_07325.

dTDP-D-ravidosamine and dTDP-4-acetyl-D-ravidosamine biosynthesis
- Glucose-1-phosphate + TTP ⇌ PPi + dTDPglucose in the cytosol. dTTP:alpha-D-glucose-1-phosphate thymidylyltransferase (EC 2.7.7.24), encoded by EGBHEG_04220 or EGBHEG_07315.
- dTDPglucose → H2O + dTDP-4-oxo-6-deoxy-D-glucose in the cytosol. dTDPglucose 4,6-hydro-lyase (EC 4.2.1.46), encoded by EGBHEG_04205 or EGBHEG_07325.

dTDP-D-forosamine biosynthesis
- Glucose-1-phosphate + TTP ⇌ PPi + dTDPglucose in the cytosol. dTTP:alpha-D-glucose-1-phosphate thymidylyltransferase (EC 2.7.7.24), encoded by EGBHEG_04220 or EGBHEG_07315.
- dTDPglucose → H2O + dTDP-4-oxo-6-deoxy-D-glucose in the cytosol. dTDPglucose 4,6-hydro-lyase (EC 4.2.1.46), encoded by EGBHEG_04205 or EGBHEG_07325.

dTDP-D-desosamine biosynthesis
- Glucose-1-phosphate + TTP ⇌ PPi + dTDPglucose in the cytosol. dTTP:alpha-D-glucose-1-phosphate thymidylyltransferase (EC 2.7.7.24), encoded by EGBHEG_04220 or EGBHEG_07315.
- dTDPglucose → H2O + dTDP-4-oxo-6-deoxy-D-glucose in the cytosol. dTDPglucose 4,6-hydro-lyase (EC 4.2.1.46), encoded by EGBHEG_04205 or EGBHEG_07325.

dTDP-D-olivose, dTDP-D-oliose and dTDP-D-mycarose biosynthesis
- Glucose-1-phosphate + TTP ⇌ PPi + dTDPglucose in the cytosol. dTTP:alpha-D-glucose-1-phosphate thymidylyltransferase (EC 2.7.7.24), encoded by EGBHEG_04220 or EGBHEG_07315.
- dTDPglucose → H2O + dTDP-4-oxo-6-deoxy-D-glucose in the cytosol. dTDPglucose 4,6-hydro-lyase (EC 4.2.1.46), encoded by EGBHEG_04205 or EGBHEG_07325.

dTDP-L-olivose biosynthesis
- Glucose-1-phosphate + TTP ⇌ PPi + dTDPglucose in the cytosol. dTTP:alpha-D-glucose-1-phosphate thymidylyltransferase (EC 2.7.7.24), encoded by EGBHEG_04220 or EGBHEG_07315.
- dTDPglucose → H2O + dTDP-4-oxo-6-deoxy-D-glucose in the cytosol. dTDPglucose 4,6-hydro-lyase (EC 4.2.1.46), encoded by EGBHEG_04205 or EGBHEG_07325.

dTDP-L-mycarose biosynthesis
- Glucose-1-phosphate + TTP ⇌ PPi + dTDPglucose in the cytosol. dTTP:alpha-D-glucose-1-phosphate thymidylyltransferase (EC 2.7.7.24), encoded by EGBHEG_04220 or EGBHEG_07315.
- dTDPglucose → H2O + dTDP-4-oxo-6-deoxy-D-glucose in the cytosol. dTDPglucose 4,6-hydro-lyase (EC 4.2.1.46), encoded by EGBHEG_04205 or EGBHEG_07325.

dTDP-L-megosamine biosynthesis
- Glucose-1-phosphate + TTP ⇌ PPi + dTDPglucose in the cytosol. dTTP:alpha-D-glucose-1-phosphate thymidylyltransferase (EC 2.7.7.24), encoded by EGBHEG_04220 or EGBHEG_07315.
- dTDPglucose → H2O + dTDP-4-oxo-6-deoxy-D-glucose in the cytosol. dTDPglucose 4,6-hydro-lyase (EC 4.2.1.46), encoded by EGBHEG_04205 or EGBHEG_07325.

dTDP-D-beta-fucofuranose biosynthesis
- Glucose-1-phosphate + TTP ⇌ PPi + dTDPglucose in the cytosol. dTTP:alpha-D-glucose-1-phosphate thymidylyltransferase (EC 2.7.7.24), encoded by EGBHEG_04220 or EGBHEG_07315.
- dTDPglucose → H2O + dTDP-4-oxo-6-deoxy-D-glucose in the cytosol. dTDPglucose 4,6-hydro-lyase (EC 4.2.1.46), encoded by EGBHEG_04205 or EGBHEG_07325.

dTDP-N-acetylthomosamine biosynthesis
- Glucose-1-phosphate + TTP ⇌ PPi + dTDPglucose in the cytosol. dTTP:alpha-D-glucose-1-phosphate thymidylyltransferase (EC 2.7.7.24), encoded by EGBHEG_04220 or EGBHEG_07315.
- dTDPglucose → H2O + dTDP-4-oxo-6-deoxy-D-glucose in the cytosol. dTDPglucose 4,6-hydro-lyase (EC 4.2.1.46), encoded by EGBHEG_04205 or EGBHEG_07325.

dTDP-N-acetylviosamine biosynthesis
- Glucose-1-phosphate + TTP ⇌ PPi + dTDPglucose in the cytosol. dTTP:alpha-D-glucose-1-phosphate thymidylyltransferase (EC 2.7.7.24), encoded by EGBHEG_04220 or EGBHEG_07315.
- dTDPglucose → H2O + dTDP-4-oxo-6-deoxy-D-glucose in the cytosol. dTDPglucose 4,6-hydro-lyase (EC 4.2.1.46), encoded by EGBHEG_04205 or EGBHEG_07325.

dTDP-6-deoxy-alpha-D-allose biosynthesis
- Glucose-1-phosphate + TTP ⇌ PPi + dTDPglucose in the cytosol. dTTP:alpha-D-glucose-1-phosphate thymidylyltransferase (EC 2.7.7.24), encoded by EGBHEG_04220 or EGBHEG_07315.
- dTDPglucose → H2O + dTDP-4-oxo-6-deoxy-D-glucose in the cytosol. dTDPglucose 4,6-hydro-lyase (EC 4.2.1.46), encoded by EGBHEG_04205 or EGBHEG_07325.

dTDP-beta-L-4-epi-vancosamine biosynthesis
- Glucose-1-phosphate + TTP ⇌ PPi + dTDPglucose in the cytosol. dTTP:alpha-D-glucose-1-phosphate thymidylyltransferase (EC 2.7.7.24), encoded by EGBHEG_04220 or EGBHEG_07315.
- dTDPglucose → H2O + dTDP-4-oxo-6-deoxy-D-glucose in the cytosol. dTDPglucose 4,6-hydro-lyase (EC 4.2.1.46), encoded by EGBHEG_04205 or EGBHEG_07325.

dTDP-beta-L-digitoxose biosynthesis
- Glucose-1-phosphate + TTP ⇌ PPi + dTDPglucose in the cytosol. dTTP:alpha-D-glucose-1-phosphate thymidylyltransferase (EC 2.7.7.24), encoded by EGBHEG_04220 or EGBHEG_07315.
- dTDPglucose → H2O + dTDP-4-oxo-6-deoxy-D-glucose in the cytosol. dTDPglucose 4,6-hydro-lyase (EC 4.2.1.46), encoded by EGBHEG_04205 or EGBHEG_07325.

DIBOA-glucoside biosynthesis
- Indoleglycerol phosphate ⇌ indol + Glyceraldehyde3-phosphate in the cytosol. (1S,2R)-1-C-(indol-3-yl)glycerol 3-phosphate D-glyceraldehyde-3-phosphate-lyase (EC 4.2.1.20), encoded by EGBHEG_22315 and EGBHEG_22320.

gentisate degradation II
- D-Malate ⇌ H2O + Maleate in the cytosol. (R)-Malate hydro-lyase (EC 4.2.1.31), encoded by EGBHEG_23950.

allantoin degradation to ureidoglycolate II (ammonia producing)
- H2O + 2 H+ + Allantoate → CO2 + NH3 + Ureidoglycine in the cytosol. allantoate amidinohydrolase (decarboxylating) (EC 3.5.3.9), encoded by EGBHEG_00995.
- 2 H2O + 2 H+ + Allantoate → CO2 + 2 NH3 + Ureidoglycolate in the cytosol. allantoate amidohydrolase (EC 3.5.3.9), encoded by EGBHEG_00995.

D-xylose degradation VI
- D-Xylonate → H2O + 2-Dehydro-3-deoxy-D-xylonate in the cytosol. D-Xylonate hydro-lyase (EC 4.2.1.82), encoded by EGBHEG_10775 or EGBHEG_10935 or EGBHEG_21435.

L-arabinose degradation IV
- L-Arabinonate → H2O + 2-Dehydro-3-deoxy-L-pentonate in the cytosol. L-Arabinonate hydro-lyase (EC 4.2.1.25), encoded by EGBHEG_10775 or EGBHEG_10935 or EGBHEG_21435.

L-arabinose degradation V
- L-Arabinonate → H2O + 2-Dehydro-3-deoxy-L-pentonate in the cytosol. L-Arabinonate hydro-lyase (EC 4.2.1.25), encoded by EGBHEG_10775 or EGBHEG_10935 or EGBHEG_21435.

methylglyoxal degradation I
- (R)-S-Lactoylglutathione ⇌ 2-Oxopropanal + GSH in the cytosol. (R)-S-Lactoylglutathione methylglyoxal-lyase (isomerizing) (EC 4.4.1.5), no gene assigned.

phenylethylamine degradation I
- H2O + NAD + alpha-Tolualdehyde ⇌ H+ + NADH + PACT in the cytosol. Phenylacetaldehyde:NAD+ oxidoreductase (EC 1.2.1.5), encoded by EGBHEG_04120 or EGBHEG_26430 or EGBHEG_26450.

phenylethylamine degradation II
- H2O + NAD + alpha-Tolualdehyde ⇌ H+ + NADH + PACT in the cytosol. Phenylacetaldehyde:NAD+ oxidoreductase (EC 1.2.1.5), encoded by EGBHEG_04120 or EGBHEG_26430 or EGBHEG_26450.

styrene degradation
- H2O + NAD + alpha-Tolualdehyde ⇌ H+ + NADH + PACT in the cytosol. Phenylacetaldehyde:NAD+ oxidoreductase (EC 1.2.1.5), encoded by EGBHEG_04120 or EGBHEG_26430 or EGBHEG_26450.

phenylethanol degradation
- H2O + NAD + alpha-Tolualdehyde ⇌ H+ + NADH + PACT in the cytosol. Phenylacetaldehyde:NAD+ oxidoreductase (EC 1.2.1.5), encoded by EGBHEG_04120 or EGBHEG_26430 or EGBHEG_26450.

glycine betaine biosynthesis I (Gram-negative bacteria)
- H2O + NAD + Betaine aldehyde → 2 H+ + NADH + BET in the cytosol. p-cumic alcohol:NAD+ oxidoreductase (EC 1.2.1.8), encoded by EGBHEG_04120 or EGBHEG_26430 or EGBHEG_26450.
- H2O + NADP + Betaine aldehyde ⇌ 2 H+ + NADPH + BET in the cytosol. p-Cumic alcohol:NADP+ oxidoreductase (EC 1.2.1.8), encoded by EGBHEG_04120 or EGBHEG_26430 or EGBHEG_26450.

choline degradation I
- H2O + NAD + Betaine aldehyde → 2 H+ + NADH + BET in the cytosol. p-cumic alcohol:NAD+ oxidoreductase (EC 1.2.1.8), encoded by EGBHEG_04120 or EGBHEG_26430 or EGBHEG_26450.
- H2O + NADP + Betaine aldehyde ⇌ 2 H+ + NADPH + BET in the cytosol. p-Cumic alcohol:NADP+ oxidoreductase (EC 1.2.1.8), encoded by EGBHEG_04120 or EGBHEG_26430 or EGBHEG_26450.

glycine betaine biosynthesis III (plants)
- H2O + NAD + Betaine aldehyde → 2 H+ + NADH + BET in the cytosol. p-cumic alcohol:NAD+ oxidoreductase (EC 1.2.1.8), encoded by EGBHEG_04120 or EGBHEG_26430 or EGBHEG_26450.
- H2O + NADP + Betaine aldehyde ⇌ 2 H+ + NADPH + BET in the cytosol. p-Cumic alcohol:NADP+ oxidoreductase (EC 1.2.1.8), encoded by EGBHEG_04120 or EGBHEG_26430 or EGBHEG_26450.

glycine betaine biosynthesis II (Gram-positive bacteria)
- H2O + NAD + Betaine aldehyde → 2 H+ + NADH + BET in the cytosol. p-cumic alcohol:NAD+ oxidoreductase (EC 1.2.1.8), encoded by EGBHEG_04120 or EGBHEG_26430 or EGBHEG_26450.
- H2O + NADP + Betaine aldehyde ⇌ 2 H+ + NADPH + BET in the cytosol. p-Cumic alcohol:NADP+ oxidoreductase (EC 1.2.1.8), encoded by EGBHEG_04120 or EGBHEG_26430 or EGBHEG_26450.

beta-alanine biosynthesis I
- H2O + NAD + Betaine aldehyde → 2 H+ + NADH + BET in the cytosol. p-cumic alcohol:NAD+ oxidoreductase (EC 1.2.1.8), encoded by EGBHEG_04120 or EGBHEG_26430 or EGBHEG_26450.
- H2O + NADP + Betaine aldehyde ⇌ 2 H+ + NADPH + BET in the cytosol. p-Cumic alcohol:NADP+ oxidoreductase (EC 1.2.1.8), encoded by EGBHEG_04120 or EGBHEG_26430 or EGBHEG_26450.

beta-alanine biosynthesis IV
- H2O + NAD + Betaine aldehyde → 2 H+ + NADH + BET in the cytosol. p-cumic alcohol:NAD+ oxidoreductase (EC 1.2.1.8), encoded by EGBHEG_04120 or EGBHEG_26430 or EGBHEG_26450.
- H2O + NADP + Betaine aldehyde ⇌ 2 H+ + NADPH + BET in the cytosol. p-Cumic alcohol:NADP+ oxidoreductase (EC 1.2.1.8), encoded by EGBHEG_04120 or EGBHEG_26430 or EGBHEG_26450.

dimethylsulfoniopropanoate biosynthesis I (Wollastonia)
- H2O + NAD + Betaine aldehyde → 2 H+ + NADH + BET in the cytosol. p-cumic alcohol:NAD+ oxidoreductase (EC 1.2.1.8), encoded by EGBHEG_04120 or EGBHEG_26430 or EGBHEG_26450.
- H2O + NADP + Betaine aldehyde ⇌ 2 H+ + NADPH + BET in the cytosol. p-Cumic alcohol:NADP+ oxidoreductase (EC 1.2.1.8), encoded by EGBHEG_04120 or EGBHEG_26430 or EGBHEG_26450.

dimethylsulfoniopropanoate biosynthesis II (Spartina)
- H2O + NAD + Betaine aldehyde → 2 H+ + NADH + BET in the cytosol. p-cumic alcohol:NAD+ oxidoreductase (EC 1.2.1.8), encoded by EGBHEG_04120 or EGBHEG_26430 or EGBHEG_26450.
- H2O + NADP + Betaine aldehyde ⇌ 2 H+ + NADPH + BET in the cytosol. p-Cumic alcohol:NADP+ oxidoreductase (EC 1.2.1.8), encoded by EGBHEG_04120 or EGBHEG_26430 or EGBHEG_26450.

TYR-DEG-4HPAC
- H2O + NAD + 4-Hydroxyphenylacetaldehyde ⇌ 2 H+ + NADH + 4-Hydroxyphenylacetate in the cytosol. 4-Hydroxyphenylacetaldehyde:NAD+ oxidoreductase (EC 1.2.1.29), encoded by EGBHEG_04120 or EGBHEG_26430 or EGBHEG_26450.

catechol degradation to 2-hydroxypentadienoate II
- H2O + NAD + 2-Hydroxymuconic semialdehyde ⇌ 2 H+ + NADH + 2-Hydroxymuconate in the cytosol. 2-Hydroxymuconate semialdehyde:NAD+ 6-oxidoreductase (EC 1.2.1.85), encoded by EGBHEG_04120 or EGBHEG_26430 or EGBHEG_26450.

protocatechuate degradation III (para-cleavage pathway)
- H2O + NAD + 2-Hydroxymuconic semialdehyde ⇌ 2 H+ + NADH + 2-Hydroxymuconate in the cytosol. 2-Hydroxymuconate semialdehyde:NAD+ 6-oxidoreductase (EC 1.2.1.85), encoded by EGBHEG_04120 or EGBHEG_26430 or EGBHEG_26450.

4-amino-3-hydroxybenzoate degradation
- H2O + NAD + 2-Hydroxymuconic semialdehyde ⇌ 2 H+ + NADH + 2-Hydroxymuconate in the cytosol. 2-Hydroxymuconate semialdehyde:NAD+ 6-oxidoreductase (EC 1.2.1.85), encoded by EGBHEG_04120 or EGBHEG_26430 or EGBHEG_26450.

2,3-dihydroxybenzoate degradation
- H2O + NAD + 2-Hydroxymuconic semialdehyde ⇌ 2 H+ + NADH + 2-Hydroxymuconate in the cytosol. 2-Hydroxymuconate semialdehyde:NAD+ 6-oxidoreductase (EC 1.2.1.85), encoded by EGBHEG_04120 or EGBHEG_26430 or EGBHEG_26450.

calystegine biosynthesis
- NADP + Tropine ⇌ H+ + NADPH + Tropinone in the cytosol. pseudotropine:NADP+ 3-oxidoreductase (EC 1.1.1.206), encoded by EGBHEG_13650 or EGBHEG_13680.
- H+ + NADPH + Tropinone ⇌ NADP + Pseudotropine in the cytosol. pseudotropine:NADP+ 3-oxidoreductase (EC 1.1.1.206), encoded by EGBHEG_13650 or EGBHEG_13680.

naphthalene degradation (aerobic)
- H2O + NAD + Salicylaldehyde ⇌ 2 H+ + NADH + SALC in the cytosol. salicylaldehyde:NAD+ oxidoreductase (EC 1.2.1.65), encoded by EGBHEG_04120 or EGBHEG_26430 or EGBHEG_26450.

carbaryl degradation
- H2O + NAD + Salicylaldehyde ⇌ 2 H+ + NADH + SALC in the cytosol. salicylaldehyde:NAD+ oxidoreductase (EC 1.2.1.65), encoded by EGBHEG_04120 or EGBHEG_26430 or EGBHEG_26450.

(R,R)-butanediol degradation
- NAD + BDOH ⇌ H+ + NADH + ACTN in the cytosol. (R,R)-Butane-2,3-diol:NAD+ oxidoreductase (EC 1.1.1.4, 1.1.1.74), encoded by EGBHEG_20870.

(R,R)-butanediol biosynthesis
- NAD + BDOH ⇌ H+ + NADH + ACTN in the cytosol. (R,R)-Butane-2,3-diol:NAD+ oxidoreductase (EC 1.1.1.4, 1.1.1.74), encoded by EGBHEG_20870.

nicotinate degradation III
- 2,3-Dimethylmalate ⇌ H2O + Dimethylmaleic acid in the cytosol. (2R,3S)-2,3-dimethylmalate hydro-lyase (dimethylmaleate-forming) (EC 4.2.1.85), encoded by (EGBHEG_20165 or EGBHEG_23945) and (EGBHEG_22805 or EGBHEG_23950).

3-dehydroquinate biosynthesis I
- DAHP → Phosphate + 5-Dehydroquinate in the cytosol. 2-Dehydro-3-deoxy-D-arabino-heptonate 7-phosphate phosphate-lyase (cyclyzing) (EC 4.2.3.4, 4.6.1.3), encoded by EGBHEG_08265.

L-arginine degradation VIII (arginine oxidase pathway)
- H+ + 2-Oxo-5-guanidinopentanoate → CO2 + 4-Guanidinobutanal in the cytosol. 2-oxo-5-Guanidinopentanoate carboxy-lyase (EC 4.1.1.75), encoded by EGBHEG_04425 or EGBHEG_23935.
- H2O + NAD + 4-Guanidinobutanal ⇌ 2 H+ + NADH + 4-Guanidinobutanoate in the cytosol. 4-Guanidinobutanal:NAD+ 1-oxidoreductase (EC 1.2.1.54), encoded by EGBHEG_04120 or EGBHEG_26430 or EGBHEG_26450.

L-arginine degradation XII
- H+ + 2-Oxo-5-guanidinopentanoate → CO2 + 4-Guanidinobutanal in the cytosol. 2-oxo-5-Guanidinopentanoate carboxy-lyase (EC 4.1.1.75), encoded by EGBHEG_04425 or EGBHEG_23935.

fucose degradation
- ATP + L-Fuculose → H+ + ADP + L-Fuculose1-phosphate in the cytosol. ATP:L-fuculose 1-phosphotransferase (EC 2.7.1.51), encoded by EGBHEG_09060.

morphine biosynthesis
- NAD + Morphine ⇌ H+ + NADH + Morphinone in the cytosol. morphine:NAD+ 6-oxidoreductase (EC 1.1.1.218), encoded by EGBHEG_13255.
- NADP + Morphine ⇌ H+ + NADPH + Morphinone in the cytosol. morphine:NAD(P)+ 6-oxidoreductase (EC 1.1.1.218), encoded by EGBHEG_13255.

L-selenocysteine biosynthesis I (bacteria)
- H2O + ATP + Selenide ⇌ Phosphate + 2 H+ + AMP + Selenophosphate in the cytosol. ATP:selenide, water phosphotransferase (EC 2.7.9.3), encoded by EGBHEG_25135.
- ATP + L-Serine + tRNA(Ser) ⇌ PPi + 2 H+ + AMP + L-Seryl-tRNA(Ser) in the cytosol. L-Serine:tRNA(Ser) ligase (AMP-forming) (EC 6.1.1.11), encoded by EGBHEG_20665.

L-selenocysteine biosynthesis II (archaea and eukaryotes)
- H2O + ATP + Selenide ⇌ Phosphate + 2 H+ + AMP + Selenophosphate in the cytosol. ATP:selenide, water phosphotransferase (EC 2.7.9.3), encoded by EGBHEG_25135.
- ATP + L-Serine + tRNA(Ser) ⇌ PPi + 2 H+ + AMP + L-Seryl-tRNA(Ser) in the cytosol. L-Serine:tRNA(Ser) ligase (AMP-forming) (EC 6.1.1.11), encoded by EGBHEG_20665.

aminopropanol phosphate biosynthesis II
- NAD + 1-Aminopropan-2-ol ⇌ H+ + NADH + Aminoacetone in the cytosol. (R)-1-Aminopropan-2-ol:NAD+ oxidoreductase (EC 1.1.1.75), encoded by EGBHEG_04990.

4-nitrotoluene degradation II
- H2O + NAD + 2-Aminomuconate semialdehyde ⇌ 3 H+ + NADH + o-Aminomuconate in the cytosol. 2-Aminomuconate semialdehyde:NAD+ 6-oxidoreductase (EC 1.2.1.32), encoded by EGBHEG_04120 or EGBHEG_26430 or EGBHEG_26450.
- H2O + NAD + 2-Hydroxy-5-methyl-cis,cis-muconic semialdehyde ⇌ 2 H+ + NADH + 2-Hydroxy-5-methyl-cis,cis-muconate in the cytosol. 2-hydroxy-5-methyl-cis,cis-muconic semialdehyde:NAD+ 6-oxidoreductase (EC 1.2.1.32), encoded by EGBHEG_04120 or EGBHEG_26430 or EGBHEG_26450.

4-chloronitrobenzene degradation
- H2O + NAD + 2-Aminomuconate semialdehyde ⇌ 3 H+ + NADH + o-Aminomuconate in the cytosol. 2-Aminomuconate semialdehyde:NAD+ 6-oxidoreductase (EC 1.2.1.32), encoded by EGBHEG_04120 or EGBHEG_26430 or EGBHEG_26450.
- H2O + NAD + 2-Hydroxy-5-methyl-cis,cis-muconic semialdehyde ⇌ 2 H+ + NADH + 2-Hydroxy-5-methyl-cis,cis-muconate in the cytosol. 2-hydroxy-5-methyl-cis,cis-muconic semialdehyde:NAD+ 6-oxidoreductase (EC 1.2.1.32), encoded by EGBHEG_04120 or EGBHEG_26430 or EGBHEG_26450.

2-amino-3-carboxymuconate semialdehyde degradation to glutaryl-CoA
- H2O + NAD + 2-Aminomuconate semialdehyde ⇌ 3 H+ + NADH + o-Aminomuconate in the cytosol. 2-Aminomuconate semialdehyde:NAD+ 6-oxidoreductase (EC 1.2.1.32), encoded by EGBHEG_04120 or EGBHEG_26430 or EGBHEG_26450.
- H2O + NAD + 2-Hydroxy-5-methyl-cis,cis-muconic semialdehyde ⇌ 2 H+ + NADH + 2-Hydroxy-5-methyl-cis,cis-muconate in the cytosol. 2-hydroxy-5-methyl-cis,cis-muconic semialdehyde:NAD+ 6-oxidoreductase (EC 1.2.1.32), encoded by EGBHEG_04120 or EGBHEG_26430 or EGBHEG_26450.

2-amino-3-carboxymuconate semialdehyde degradation to 2-hydroxypentadienoate
- H2O + NAD + 2-Aminomuconate semialdehyde ⇌ 3 H+ + NADH + o-Aminomuconate in the cytosol. 2-Aminomuconate semialdehyde:NAD+ 6-oxidoreductase (EC 1.2.1.32), encoded by EGBHEG_04120 or EGBHEG_26430 or EGBHEG_26450.
- H2O + NAD + 2-Hydroxy-5-methyl-cis,cis-muconic semialdehyde ⇌ 2 H+ + NADH + 2-Hydroxy-5-methyl-cis,cis-muconate in the cytosol. 2-hydroxy-5-methyl-cis,cis-muconic semialdehyde:NAD+ 6-oxidoreductase (EC 1.2.1.32), encoded by EGBHEG_04120 or EGBHEG_26430 or EGBHEG_26450.

2-aminophenol degradation
- H2O + NAD + 2-Aminomuconate semialdehyde ⇌ 3 H+ + NADH + o-Aminomuconate in the cytosol. 2-Aminomuconate semialdehyde:NAD+ 6-oxidoreductase (EC 1.2.1.32), encoded by EGBHEG_04120 or EGBHEG_26430 or EGBHEG_26450.
- H2O + NAD + 2-Hydroxy-5-methyl-cis,cis-muconic semialdehyde ⇌ 2 H+ + NADH + 2-Hydroxy-5-methyl-cis,cis-muconate in the cytosol. 2-hydroxy-5-methyl-cis,cis-muconic semialdehyde:NAD+ 6-oxidoreductase (EC 1.2.1.32), encoded by EGBHEG_04120 or EGBHEG_26430 or EGBHEG_26450.

2,5-xylenol and 3,5-xylenol degradation
- D-Citramalate ⇌ H2O + Citraconate in the cytosol. (R)-2-Methylmalate hydro-lyase (EC 4.2.1.35), encoded by EGBHEG_23950.

anthranilate degradation II (aerobic)
- 2 H+ + O2 + 2 NADH + Anthranilyl-CoA → H2O + 2 NAD + 2-Amino-5-oxo-cyclohex-1-enecarboxy-CoA in the cytosol. anthranilyl-CoA,NADH:oxygen oxidoreductase (de-aromatizing) (EC 1.14.13.40), encoded by EGBHEG_25745.
- 2 H+ + O2 + 2 NADPH + Anthranilyl-CoA → H2O + 2 NADP + 2-Amino-5-oxo-cyclohex-1-enecarboxy-CoA in the cytosol. anthranilyl-CoA,NADH:oxygen oxidoreductase (de-aromatizing) (EC 1.14.13.40), encoded by EGBHEG_25745.

2-carboxy-1,4-naphthoquinol biosynthesis
- ATP + CoA + Succinylbenzoate → PPi + H+ + AMP + Succinylbenzoyl-CoA in the cytosol. O-Succinylbenzoate:CoA ligase (AMP-forming) (EC 6.2.1.26), encoded by EGBHEG_01720.

fosfomycin biosynthesis
- 2 H+ + 3-Phosphonopyruvate → CO2 + Phosphonoacetaldehyde in the cytosol. 3-phosphonopyruvate carboxy-lyase (EC 4.1.1.82), no gene assigned.

phosphinothricin tripeptide biosynthesis
- 2 H+ + 3-Phosphonopyruvate → CO2 + Phosphonoacetaldehyde in the cytosol. 3-phosphonopyruvate carboxy-lyase (EC 4.1.1.82), no gene assigned.

dehydrophos biosynthesis
- 2 H+ + 3-Phosphonopyruvate → CO2 + Phosphonoacetaldehyde in the cytosol. 3-phosphonopyruvate carboxy-lyase (EC 4.1.1.82), no gene assigned.

2-aminoethylphosphonate biosynthesis
- 2 H+ + 3-Phosphonopyruvate → CO2 + Phosphonoacetaldehyde in the cytosol. 3-phosphonopyruvate carboxy-lyase (EC 4.1.1.82), no gene assigned.
- Pyruvate + Ciliatine ⇌ L-Alanine + Phosphonoacetaldehyde in the cytosol. (2-Aminoethyl)phosphonate:pyruvate aminotransferase (EC 2.6.1.37), encoded by EGBHEG_09560.

rhizocticin A and B biosynthesis
- 2 H+ + 3-Phosphonopyruvate → CO2 + Phosphonoacetaldehyde in the cytosol. 3-phosphonopyruvate carboxy-lyase (EC 4.1.1.82), no gene assigned.

phosalacine biosynthesis
- 2 H+ + 3-Phosphonopyruvate → CO2 + Phosphonoacetaldehyde in the cytosol. 3-phosphonopyruvate carboxy-lyase (EC 4.1.1.82), no gene assigned.

PWY-8067
- 2 H+ + 3-Phosphonopyruvate → CO2 + Phosphonoacetaldehyde in the cytosol. 3-phosphonopyruvate carboxy-lyase (EC 4.1.1.82), no gene assigned.

adenosylcobalamin biosynthesis from adenosylcobinamide-GDP I
- Nicotinate ribonucleotide + Dimethylbenzimidazole ⇌ H+ + Niacin + alpha-Ribazole 5'-phosphate in the cytosol. Nicotinate-nucleotide:dimethylbenzimidazole phospho-D-ribosyltransferase (EC 2.4.2.21), encoded by EGBHEG_20000.
- Nicotinate ribonucleotide + 5-hydroxybenzimidazole → H+ + Niacin + N1-(5-Phospho-alpha-D-ribosyl)-5-hydroxybenzimidazole in the cytosol. Nicotinate-nucleotide 5-hydroxybenzimidazole phosphoribosyltransferase (EC 2.4.2.21), encoded by EGBHEG_20000.

adeninyl adenosylcobamide biosynthesis from adenosylcobinamide-GDP
- Nicotinate ribonucleotide + Dimethylbenzimidazole ⇌ H+ + Niacin + alpha-Ribazole 5'-phosphate in the cytosol. Nicotinate-nucleotide:dimethylbenzimidazole phospho-D-ribosyltransferase (EC 2.4.2.21), encoded by EGBHEG_20000.
- Nicotinate ribonucleotide + 5-hydroxybenzimidazole → H+ + Niacin + N1-(5-Phospho-alpha-D-ribosyl)-5-hydroxybenzimidazole in the cytosol. Nicotinate-nucleotide 5-hydroxybenzimidazole phosphoribosyltransferase (EC 2.4.2.21), encoded by EGBHEG_20000.

2-methyladeninyl adenosylcobamide biosynthesis from adenosylcobinamide-GDP
- Nicotinate ribonucleotide + Dimethylbenzimidazole ⇌ H+ + Niacin + alpha-Ribazole 5'-phosphate in the cytosol. Nicotinate-nucleotide:dimethylbenzimidazole phospho-D-ribosyltransferase (EC 2.4.2.21), encoded by EGBHEG_20000.
- Nicotinate ribonucleotide + 5-hydroxybenzimidazole → H+ + Niacin + N1-(5-Phospho-alpha-D-ribosyl)-5-hydroxybenzimidazole in the cytosol. Nicotinate-nucleotide 5-hydroxybenzimidazole phosphoribosyltransferase (EC 2.4.2.21), encoded by EGBHEG_20000.

5-methoxy-6-methylbenzimidazolyl adenosylcobamide biosynthesis from adenosylcobinamide-GDP
- Nicotinate ribonucleotide + Dimethylbenzimidazole ⇌ H+ + Niacin + alpha-Ribazole 5'-phosphate in the cytosol. Nicotinate-nucleotide:dimethylbenzimidazole phospho-D-ribosyltransferase (EC 2.4.2.21), encoded by EGBHEG_20000.
- Nicotinate ribonucleotide + 5-hydroxybenzimidazole → H+ + Niacin + N1-(5-Phospho-alpha-D-ribosyl)-5-hydroxybenzimidazole in the cytosol. Nicotinate-nucleotide 5-hydroxybenzimidazole phosphoribosyltransferase (EC 2.4.2.21), encoded by EGBHEG_20000.